One subsystem of AGORA2 Helicobacter pylori UM054, a genome-scale metabolic model of Helicobacter pylori UM054, version 2.01: 24 reactions and 32 genes.
Reactions are grouped by the subsystem they have in other AGORA2 strains.

1. 1-Pyrroline-4-hydroxy-2-carboxylate aminohydrolase (decyclizing), EC 3.5.4.22
   1-Pyrroline-4-hydroxy-2-carboxylate + H2O + H+ ⇌ 2,5-Dioxopentanoate + Ammonium  (cytoplasm)
   Genes: H265_RS0104790

2. 5-deoxyadenosine nuclosidase
   5-Deoxyadenosine + H2O → 5-deoxyribose + Adenine  (cytoplasm)

3. N-acetylornithine carbamoyltransferase, EC 2.1.3.9
   N(2)-acetyl-L-ornithine + Carbamoyl phosphate → N-Acetyl-L-citrulline + phosphate  (cytoplasm)
   Genes: H265_RS0102140 or WP_024114390.1

4. Adenosylmethionine Decarboxylase, EC 4.1.1.50
   S-Adenosyl-L-methionine + H+ → S-Adenosylmethioninamine + CO2  (cytoplasm)

5. amidase, EC 3.5.1.4
   4-Guanidinobutanamide + H2O → 4-Guanidinobutanoate + Ammonium  (cytoplasm)
   Genes: H265_RS0104130

6. L-Arginine:glycine amidinotransferase
   4-Aminobutanoate + L-arginine ⇌ 4-Guanidinobutanoate + Ornithine  (cytoplasm)
   Genes: WP_024114750.1 or H265_RS0104840

7. ornithine transaminase, EC 2.6.1.13
   2-Oxoglutarate + Ornithine → L-Glutamate 5-semialdehyde + L-glutamate  (cytoplasm)

8. amidase, EC 3.5.1.4
   H2O + 2-Phenylacetamide → Ammonium + phenylacetate  (cytoplasm)
   Genes: H265_RS0104130

9. amidase, EC 3.5.1.4
   Acetamide + H2O → Acetate + Ammonium  (cytoplasm)
   Genes: H265_RS0104130

10. amidase, EC 3.5.1.4
   Acrylamide + H2O → acrylate + Ammonium  (cytoplasm)
   Genes: H265_RS0104130

11. arginine decarboxylase, EC 4.1.1.19
   L-arginine + H+ → agmatinium(2+) + CO2  (cytoplasm)
   Genes: H265_RS0103525 or WP_001158601.1

12. Agmantine deiminase, EC 3.5.3.12
   agmatinium(2+) + H2O → N-Carbamoylputrescine + Ammonium  (cytoplasm)
   Genes: WP_024114166.1 or H265_RS0100400

13. Creatinine iminohydrolase
   creatinine + H2O + H+ ⇌ N-Methylhydantoin + Ammonium  (cytoplasm)
   Genes: H265_RS0104055 or WP_024114646.1 or H265_RS0104045

14. L-Erythro-4-Hydroxyglutamate:2-Oxoglutarate Aminotransferase, EC 2.6.1.1
   2-Oxoglutarate + erythro-4-hydroxy-L-glutamate(1-) → 4-hydroxy-2-oxoglutarate(2-) + L-glutamate  (cytoplasm)
   Genes: H265_RS0102725 or WP_024114466.1

15. 2-dehydro-3-deoxy-phosphogluconate aldolase, EC 4.1.2.14
   4-hydroxy-2-oxoglutarate(2-) ⇌ glyoxylate + Pyruvate  (cytoplasm)
   Genes: (H265_RS0103900 and H265_RS0103900) or H265_RS0103900

16. gamma-glutamyl-gamma aminobutyric acid dehydrogenase, EC 1.2.1.-
   gamma-glutamyl-gamma-butyraldehyde + H2O + NADP+ ⇌ gamma-glutamyl-gamma aminobutyric acid + 2 H+ + NADPH  (cytoplasm)
   Genes: H265_RS0108340 or WP_024115222.1

17. Gamma-glutamyl-gamma aminobutyric acid dehydrogenase, NAD, EC 1.2.1.-
   gamma-glutamyl-gamma-butyraldehyde + H2O + NAD+ ⇌ gamma-glutamyl-gamma aminobutyric acid + 2 H+ + NADH  (cytoplasm)
   Genes: H265_RS0108340 or WP_024115222.1

18. Glutathionylspermidine synthetase, EC 6.3.1.8
   ATP + Reduced glutathione + Spermidine → ADP + Glutathionylspermidine + H+ + phosphate  (cytoplasm)
   Genes: WP_024115059.1

19. methylthioadenosine nucleosidase, EC 3.2.2.16
   5-Methylthioadenosine + H2O → 5-Methylthio-D-ribose + Adenine  (cytoplasm)

20. L-ProlineNADP+ 5-oxidoreductase, EC 1.5.1.2
   NADP+ + L-proline ⇌ 1-Pyrroline-5-carboxylate + 2 H+ + NADPH  (cytoplasm)
   Genes: H265_RS0106815 or WP_024115014.1

21. L-ProlineNAD+ 5-Oxidoreductase, EC 1.5.1.2, 1.5.99.8
   NAD+ + L-proline → 1-Pyrroline-5-carboxylate + 2 H+ + NADH  (cytoplasm)
   Genes: WP_024115014.1 or H265_RS0106815

22. Proline Dehydrogenase, EC 1.5.-.-, 1.5.99.8
   FAD + L-proline → 1-Pyrroline-5-carboxylate + FADH2 + H+  (cytoplasm)
   Genes: H265_RS0100370

23. Proline dehydrogenase (trans-4-Hydroxy-L-proline), EC 1.5.99.8
   trans-4-hydroxy-L-proline + FAD ⇌ L-1-Pyrroline-3-hydroxy-5-carboxylate + FADH2 + H+  (cytoplasm)
   Genes: H265_RS0100370

24. urease, EC 3.5.1.5
   H2O + 2 H+ + Urea → CO2 + 2 Ammonium  (cytoplasm)
   Genes: (H265_RS0105770 and H265_RS0105765 and H265_RS0105765) or ((H265_RS0105780 or WP_000583069.1) and H265_RS0105795 and (H265_RS0105785 or WP_024114882.1) and (H265_RS0105790 or WP_000238762.1)) or H265_RS0104685

Subsystem: Arginine and proline metabolism